One subsystem of Nostoc-punctiforme (paromita98/RECONSTRUCTION-OF-GENOME-SCALE-METABOLIC-MODEL), a genome-scale metabolic model of Nostoc punctiforme: 6 reactions and 7 genes.

reaction | equation | compartment | EC | gene rule | PMID
carbonate hydro-lyase (carbon-dioxide-forming) | H+ + H2CO3 <=> H2O + CO2 | cytosol | 4.2.1.1 | NC_010628_1_4848748_4847252 and NC_010628_1_6156274_6157455 and NC_010628_1_6850751_6850233 and NC_010628_1_6851448_6850861 and NC_010628_1_6939823_6939242 | -
(S)-Malate:NADP+ oxidoreductase(oxaloacetate-decarboxylating) | NADP + L-Malate => CO2 + Pyruvate + NADPH | cytosol | 1.1.1.40 | NC_010628_1_1214588_1215763 | -
ATP:pyruvate,phosphate phosphotransferase | Phosphate + Pyruvate + ATP => PPi + 2 H+ + AMP + Phosphoenolpyruvate | cytosol | 2.7.9.1 | - | -
phosphate:oxaloacetate carboxy-lyase (adding phosphate;phosphoenolpyruvate-forming) | H2O + CO2 + Phosphoenolpyruvate => Phosphate + H+ + Oxaloacetate | cytosol | 4.1.1.31 | NC_010628_1_6741841_6744951 | -
oxaloacetate carboxy-lyase (pyruvate-forming) | H+ + Oxaloacetate => CO2 + Pyruvate | cytosol | 1.1.1.38 | NC_010628_1_1214588_1215763 | -
(S)-Malate:NADP+ oxidoreductase | NADP + L-Malate <=> H+ + NADPH + Oxaloacetate | cytosol | 1.1.1.82 | - | -

Genes: NC_010628_1_4848748_4847252, NC_010628_1_6156274_6157455, NC_010628_1_6850751_6850233, NC_010628_1_6851448_6850861, NC_010628_1_6939823_6939242, NC_010628_1_1214588_1215763, NC_010628_1_6741841_6744951

Subsystem: C4 photosynthetic carbon assimilation cycle, NADP-ME type